Cysteine and methionine metabolism in Moraxella catarrhalis
Subsystem of 480.345 (emmamglass/Bacterial_Pathogens_GENRE_Database), a genome-scale metabolic model of Moraxella catarrhalis. It holds 17 reactions and 20 genes.
The model file names no subsystems; reactions are grouped by the subsystem or pathway that their identifiers have in BiGG, VMH, KEGG or MetaCyc, so a group may be only a fragment of its pathway.
Identifiers like mcs:DR90_485 are KEGG genes, often of other species, which seem to stand in for this genome's matching genes.

1. (R)-2-hydroxyacid:NAD+ oxidoreductase, EC 1.1.1.272, 1.1.1.337
   (2R)-3-Sulfolactate + NAD <=> 3-Sulfopyruvate + NADH + H+  (cytosol)
   Genes: mcs:DR90_485

2. 2-keto-4-methylthiobutyrate transamination, EC 2.6.1.5, 2.6.1.57
   4-methylthio 2-oxobutyrate + L-Glutamate <=> 2-Oxoglutarate + L-Methionine  (cytosol)
   Genes: mcat:MC25239_01729

3. Methionine Adenosyltransferase, EC 2.5.1.6
   L-Methionine + H2O + ATP => Phosphate + PPi + S-Adenosyl-L-methionine + H+  (cytosol)
   Genes: mct:MCR_0654

4. DNA (cytosine-5-)-methyltransferase, EC 2.1.1.37
   DNA cytosine + S-Adenosyl-L-methionine <=> DNA 5-methylcytosine + S-Adenosyl-homocysteine + H+  (cytosol)
   Genes: moi:MOVS_03385 or ank:AnaeK_3948 or sgq:SGLAD_v1c04160 or mcs:DR90_1427 or pdag:4362423_00416 or echg:FY206_05140

5. ADENOSYLHOMOCYSTEINASE-RXN, EC 3.3.1.1
   H2O + S-Adenosyl-homocysteine <=> Homocysteine + Adenosine  (cytosol)
   Genes: mct:MCR_0687

6. 5-Methyltetrahydropteroyltriglutamate---Homocysteine S-Methyltransferase, EC 2.1.1.14
   Homocysteine + 5-Methyltetrahydropteroyltri-L-glutamate => Tetrahydropteroyltri-L-glutamate + L-Methionine  (cytosol)
   Genes: mct:MCR_1467

7. Homoserine O-Succinyltransferase, EC 2.3.1.46
   L-Homoserine + Succinyl-CoA => O-Succinyl-L-homoserine + CoA  (cytosol)
   Genes: mct:MCR_0496 or teq:TEQUI_0452

8. Acetyl-CoA:L-homoserine O-acetyltransferase, EC 2.3.1.31
   Acetyl-CoA + L-Homoserine => O-Acetyl-L-homoserine + CoA  (cytosol)
   Genes: mct:MCR_0496 or teq:TEQUI_0452

9. L-Serine hydro-lyase (deaminating), EC 4.3.1.17
   L-Serine <=> Dehydroalanine + H2O  (cytosol)
   Genes: mct:MCR_1041

10. L-Cystine L-Cysteine-Lyase (Deaminating), EC 4.4.1.1, 4.4.1.8
   L-Cystine + H2O <=> Thiocysteine + NH3 + Pyruvate  (cytosol)
   Genes: mct:MCR_0048

11. Beta-cystathionase, EC 4.4.1.8
   (2R)-2-azaniumyl-4-{[(2R)-2-azaniumyl-2-carboxylatoethyl]sulfanyl}butanoate + H2O => NH3 + Pyruvate + Homocysteine  (cytosol)
   Genes: mct:MCR_0048

12. Serine Acetyltransferase, EC 2.3.1.30
   Acetyl-CoA + L-Serine <=> O-Acetyl-L-serine + CoA  (cytosol)
   Genes: mct:MCR_1180

13. Cysteine Synthase, EC 2.5.1.47, 2.5.1.65
   H2S + O-Acetyl-L-serine => Acetate + L-Cysteine  (cytosol)
   Genes: mcs:DR90_135 or pfla:Pflav_073950

14. O3-Acetyl-L-serine acetate-lyase (adding hydrogen sulfide), EC 2.5.1.47, 2.5.1.48
   H2S2O3 + O-Acetyl-L-serine <=> S-sulfocysteine + Acetate + H+  (cytosol)
   Genes: mct:MCR_0154

15. L-Cysteine Hydrogen-Sulfide-Lyase (Deaminating; Pyruvate-Forming), EC 4.1.99.1, 4.4.1.1, 4.4.1.28
   H2O + L-Cysteine => NH3 + Pyruvate + H+ + H2S  (cytosol)
   Genes: mct:MCR_0048

16. Putrescine Aminopropyltransferase, EC 2.5.1.16
   S-Adenosylmethioninamine + Putrescine <=> 5-Methylthioadenosine + H+ + Spermidine  (cytosol)
   Genes: ppun:PP4_30960

17. S-Adenosylmethioninamine:Spermidine 3-Aminopropyltransferase, EC 2.5.1.16, 2.5.1.22
   Spermine + H+ + 5-Methylthioadenosine <=> Spermidine + S-Adenosylmethioninamine  (cytosol)
   Genes: ppun:PP4_30960

Genes: moi:MOVS_03385, ank:AnaeK_3948, sgq:SGLAD_v1c04160, mcs:DR90_1427, pdag:4362423_00416, echg:FY206_05140, mct:MCR_0654, mcs:DR90_485, mcat:MC25239_01729, mct:MCR_0496, teq:TEQUI_0452, mct:MCR_1041, mct:MCR_1467, mct:MCR_0048, mct:MCR_1180, mct:MCR_0687, mcs:DR90_135, pfla:Pflav_073950, ppun:PP4_30960, mct:MCR_0154